Metabolic pathways - Desulfurella acetivorans (part 1 of 6)
KEGG pathway dav01100
Organism: Desulfurella acetivorans (Prokaryotes > Bacteria > Campylobacterota > Desulfurella)
Projected from a reference pathway through KEGG orthologs, so not all of it need apply to this organism.
Class: Pathway map

## Citrate cycle (TCA cycle, Krebs cycle) (module M00009, complete in this genome)
Step 1: Acetyl-CoA + Oxaloacetate <=> Citrate. Citrate + CoA <=> Acetyl-CoA + H2O + Oxaloacetate (R00351, EC 2.3.3.1). Catalysed by citrate synthase: DESACE_06860, DESACE_08345, DESACE_09325.
Step 2: Citrate <=> Isocitrate. Citrate <=> cis-Aconitate + H2O (R01325, EC 4.2.1.3). Catalysed by aconitate hydratase: DESACE_00450, DESACE_03335. Then: Isocitrate <=> cis-Aconitate + H2O (R01900, EC 4.2.1.3). Catalysed by aconitate hydratase: DESACE_00450, DESACE_03335. Alternatively: Citrate <=> Isocitrate (R01324, EC 4.2.1.3). Catalysed by aconitate hydratase: DESACE_00450, DESACE_03335.
Step 3: Isocitrate <=> 2-Oxoglutarate. Isocitrate + NADP+ <=> Oxalosuccinate + NADPH + H+ (R01899, EC 1.1.1.42). Catalysed by isocitrate dehydrogenase: DESACE_05245. Then: Oxalosuccinate <=> 2-Oxoglutarate + CO2 (R00268, EC 1.1.1.42). Catalysed by isocitrate dehydrogenase: DESACE_05245. Alternatively: Isocitrate + NADP+ <=> 2-Oxoglutarate + CO2 + NADPH + H+ (R00267, EC 1.1.1.42). Catalysed by isocitrate dehydrogenase: DESACE_05245.
Step 4: 2-Oxoglutarate + Enzyme N6-(lipoyl)lysine => [Dihydrolipoyllysine-residue succinyltransferase] S-succinyldihydrolipoyllysine. Reaction R00621 then R03316 or R01700. No gene is listed for this step.
Step 5: [Dihydrolipoyllysine-residue succinyltransferase] S-succinyldihydrolipoyllysine => Succinyl-CoA + Enzyme N6-(dihydrolipoyl)lysine. Reaction R02570. No gene is listed for this step.
Step 6: Enzyme N6-(dihydrolipoyl)lysine <=> Enzyme N6-(lipoyl)lysine. Reaction R07618. No gene is listed for this step.
- Alternative to steps 4-5: 2-Oxoglutarate <=> Succinyl-CoA. 2 Reduced ferredoxin + Succinyl-CoA + CO2 + 2 H+ <=> 2 Oxidized ferredoxin + 2-Oxoglutarate + CoA (R01197, EC 1.2.7.11, 1.2.7.3). Catalysed by 2-oxoglutarate/2-oxoacid ferredoxin oxidoreductase subunit alpha: DESACE_03305, DESACE_05235; 2-oxoglutarate/2-oxoacid ferredoxin oxidoreductase subunit beta: DESACE_03300, DESACE_05230; 2-oxoglutarate ferredoxin oxidoreductase subunit delta: DESACE_05240; 2-oxoglutarate ferredoxin oxidoreductase subunit gamma: DESACE_05225.
Step 7: Succinyl-CoA <=> Succinate. ATP + Succinate + CoA <=> ADP + Orthophosphate + Succinyl-CoA (R00405, EC 6.2.1.5). Catalysed by succinyl-CoA synthetase alpha subunit: DESACE_03685, DESACE_03890, DESACE_06745; succinyl-CoA synthetase beta subunit: sucC (DESACE_03690), sucC (DESACE_03885), sucC (DESACE_06750).
Step 8: Succinate <=> Fumarate. Quinone + Succinate <=> Hydroquinone + Fumarate (R02164, EC 1.3.5.1). Catalysed by succinate dehydrogenase flavoprotein subunit: DESACE_02035; succinate dehydrogenase iron-sulfur subunit: sdhB (DESACE_02040); succinate dehydrogenase cytochrome b subunit: DESACE_02025; succinate dehydrogenase membrane anchor subunit: DESACE_02030.
Step 9: Fumarate <=> (S)-Malate. (S)-Malate <=> Fumarate + H2O (R01082, EC 4.2.1.2). Catalysed by fumarate hydratase subunit alpha: DESACE_02015; fumarate hydratase subunit beta: DESACE_02020; fumarate hydratase, class II: DESACE_01490.
Step 10: (S)-Malate <=> Oxaloacetate. (S)-Malate + NAD+ <=> Oxaloacetate + NADH + H+ (R00342, EC 1.1.1.37). Catalysed by malate dehydrogenase: DESACE_02010, DESACE_09220.

## Valine/isoleucine biosynthesis, pyruvate => valine / 2-oxobutanoate => isoleucine (module M00019, complete in this genome)
Step 1: Pyruvate <=> (S)-2-Acetolactate. (S)-2-Acetolactate + CO2 <=> 2 Pyruvate (R00226, EC 2.2.1.6). Catalysed by acetolactate synthase I/II/III large subunit: DESACE_01410; acetolactate synthase I/III small subunit: DESACE_01405.
Step 2: (S)-2-Acetolactate <=> 3-Hydroxy-3-methyl-2-oxobutanoic acid (R05071, EC 1.1.1.86). Catalysed by ketol-acid reductoisomerase: DESACE_01400.
Step 3: 3-Hydroxy-3-methyl-2-oxobutanoic acid => (R)-2,3-Dihydroxy-3-methylbutanoate. (R)-2,3-Dihydroxy-3-methylbutanoate + NADP+ <=> 3-Hydroxy-3-methyl-2-oxobutanoic acid + NADPH + H+ (R04440, EC 1.1.1.86). Catalysed by ketol-acid reductoisomerase: DESACE_01400.
- Alternative to steps 2-3: (S)-2-Acetolactate => (R)-2,3-Dihydroxy-3-methylbutanoate. (R)-2,3-Dihydroxy-3-methylbutanoate + NADP+ <=> (S)-2-Acetolactate + NADPH + H+ (R04439, EC 1.1.1.86). Catalysed by ketol-acid reductoisomerase: DESACE_01400.
Step 4: (R)-2,3-Dihydroxy-3-methylbutanoate <=> 3-Methyl-2-oxobutanoic acid. (R)-2,3-Dihydroxy-3-methylbutanoate <=> 3-Methyl-2-oxobutanoic acid + H2O (R04441, EC 4.2.1.9). Catalysed by dihydroxy-acid dehydratase: DESACE_08830.
Step 5: 3-Methyl-2-oxobutanoic acid <=> L-Valine. L-Valine + 2-Oxoglutarate <=> 3-Methyl-2-oxobutanoic acid + L-Glutamate (R01214, EC 2.6.1.42). Catalysed by branched-chain amino acid aminotransferase: DESACE_04830.
Step 6: New starting compound: 2-Oxobutanoate <=> (S)-2-Aceto-2-hydroxybutanoate. Pyruvate + 2-Oxobutanoate <=> (S)-2-Aceto-2-hydroxybutanoate + CO2 (R08648, EC 2.2.1.6). Catalysed by acetolactate synthase I/II/III large subunit: DESACE_01410; acetolactate synthase I/III small subunit: DESACE_01405.
Step 7: (S)-2-Aceto-2-hydroxybutanoate <=> (R)-3-Hydroxy-3-methyl-2-oxopentanoate (R05069, EC 1.1.1.86). Catalysed by ketol-acid reductoisomerase: DESACE_01400.
Step 8: (R)-3-Hydroxy-3-methyl-2-oxopentanoate => (R)-2,3-Dihydroxy-3-methylpentanoate. (R)-2,3-Dihydroxy-3-methylpentanoate + NADP+ <=> (R)-3-Hydroxy-3-methyl-2-oxopentanoate + NADPH + H+ (R05068, EC 1.1.1.86). Catalysed by ketol-acid reductoisomerase: DESACE_01400.
Step 9: (R)-2,3-Dihydroxy-3-methylpentanoate <=> (S)-3-Methyl-2-oxopentanoic acid. (R)-2,3-Dihydroxy-3-methylpentanoate <=> (S)-3-Methyl-2-oxopentanoic acid + H2O (R05070, EC 4.2.1.9). Catalysed by dihydroxy-acid dehydratase: DESACE_08830.
Step 10: (S)-3-Methyl-2-oxopentanoic acid <=> L-Isoleucine. L-Isoleucine + 2-Oxoglutarate <=> (S)-3-Methyl-2-oxopentanoic acid + L-Glutamate (R02199, EC 2.6.1.42). Catalysed by branched-chain amino acid aminotransferase: DESACE_04830.

## Glycolysis (Embden-Meyerhof pathway), glucose => pyruvate (module M00001, complete in this genome)
Step 1: alpha-D-Glucose <=> alpha-D-Glucose 6-phosphate. ATP + alpha-D-Glucose <=> ADP + alpha-D-Glucose 6-phosphate (R01786, EC 2.7.1.2). Catalysed by glucokinase: DESACE_00425.
Step 2: alpha-D-Glucose 6-phosphate <=> D-Fructose 6-phosphate (R13199, EC 5.3.1.9). Catalysed by glucose-6-phosphate isomerase: DESACE_00145.
Step 3: D-Fructose 6-phosphate <=> D-Fructose 1,6-bisphosphate. ATP + D-Fructose 6-phosphate <=> ADP + D-Fructose 1,6-bisphosphate (R00756, EC 2.7.1.11). Catalysed by 6-phosphofructokinase 1: DESACE_09405.
Step 4: D-Fructose 1,6-bisphosphate <=> Glycerone phosphate + D-Glyceraldehyde 3-phosphate (R01068, EC 4.1.2.13). Catalysed by fructose-bisphosphate aldolase, class II: DESACE_00140.
Step 5: Glycerone phosphate <=> D-Glyceraldehyde 3-phosphate. D-Glyceraldehyde 3-phosphate <=> Glycerone phosphate (R01015, EC 5.3.1.1). Catalysed by triosephosphate isomerase (TIM): tpiA (DESACE_00895).
Step 6: D-Glyceraldehyde 3-phosphate <=> 3-Phospho-D-glyceroyl phosphate. D-Glyceraldehyde 3-phosphate + Orthophosphate + NAD+ <=> 3-Phospho-D-glyceroyl phosphate + NADH + H+ (R01061, EC 1.2.1.12). Catalysed by glyceraldehyde 3-phosphate dehydrogenase (phosphorylating): gapA (DESACE_00905).
Step 7: 3-Phospho-D-glyceroyl phosphate <=> 3-Phospho-D-glycerate. ATP + 3-Phospho-D-glycerate <=> ADP + 3-Phospho-D-glyceroyl phosphate (R01512, EC 2.7.2.3). Catalysed by phosphoglycerate kinase: pgk (DESACE_00900).
Step 8: 3-Phospho-D-glycerate <=> 2-Phospho-D-glycerate. 2-Phospho-D-glycerate <=> 3-Phospho-D-glycerate (R01518, EC 5.4.2.11, 5.4.2.12). Catalysed by 2,3-bisphosphoglycerate-dependent phosphoglycerate mutase: DESACE_05590; 2,3-bisphosphoglycerate-independent phosphoglycerate mutase: DESACE_00925.
Step 9: 2-Phospho-D-glycerate <=> Phosphoenolpyruvate. 2-Phospho-D-glycerate <=> Phosphoenolpyruvate + H2O (R00658, EC 4.2.1.11). Catalysed by enolase 1/2/3: eno (DESACE_05350).
Step 10: Phosphoenolpyruvate <=> Pyruvate. ATP + Pyruvate <=> ADP + Phosphoenolpyruvate (R00200, EC 2.7.1.40). Catalysed by pyruvate kinase: DESACE_04270.

## Cobalamin biosynthesis, cobyrinate a,c-diamide => cobalamin (module M00122, complete in this genome)
Step 1: Cob(II)yrinate a,c diamide <=> Adenosyl cobyrinate a,c diamide. 2 ATP + 2 Cob(II)yrinate a,c diamide + [Reduced NADPH---hemoprotein reductase] <=> 2 Triphosphate + 2 Adenosyl cobyrinate a,c diamide + [Oxidized NADPH---hemoprotein reductase] (R12184, EC 2.5.1.17). Catalysed by cob(I)alamin adenosyltransferase: DESACE_07835.
Step 2: Adenosyl cobyrinate a,c diamide <=> Adenosyl cobyrinate hexaamide. Adenosyl cobyrinate a,c diamide + 4 L-Glutamine + 4 ATP + 4 H2O <=> Adenosyl cobyrinate hexaamide + 4 L-Glutamate + 4 Orthophosphate + 4 ADP (R05225, EC 6.3.5.10). Catalysed by adenosylcobyric acid synthase: DESACE_04720.
Step 3: Adenosyl cobyrinate hexaamide <=> Adenosyl cobinamide. ATP + Adenosyl cobyrinate hexaamide + (R)-1-Aminopropan-2-ol <=> ADP + Orthophosphate + Adenosyl cobinamide (R07302, EC 6.3.1.10). Catalysed by adenosylcobinamide-phosphate synthase: DESACE_04725.
Step 4: Adenosyl cobinamide <=> Adenosyl cobinamide phosphate. Adenosyl cobinamide + ATP <=> Adenosyl cobinamide phosphate + ADP (R05221, EC 2.7.1.156). Catalysed by adenosylcobinamide kinase / adenosylcobinamide-phosphate guanylyltransferase: DESACE_04730. Alternatively: Adenosyl cobinamide + GTP <=> Adenosyl cobinamide phosphate + GDP (R06558, EC 2.7.1.156). Catalysed by adenosylcobinamide kinase / adenosylcobinamide-phosphate guanylyltransferase: DESACE_04730.
- Alternative to steps 3-4: Adenosyl cobyrinate hexaamide <=> Adenosyl cobinamide phosphate. Adenosyl cobyrinate hexaamide + D-1-Aminopropan-2-ol O-phosphate + ATP <=> Adenosyl cobinamide phosphate + ADP + Orthophosphate (R06529, EC 6.3.1.10). Catalysed by adenosylcobinamide-phosphate synthase: DESACE_04725.
Step 5: Adenosyl cobinamide phosphate <=> Adenosine-GDP-cobinamide. Adenosyl cobinamide phosphate + GTP <=> Adenosine-GDP-cobinamide + Diphosphate (R05222, EC 2.7.7.62). Catalysed by adenosylcobinamide kinase / adenosylcobinamide-phosphate guanylyltransferase: DESACE_04730.
Step 6: New starting compound: Dimethylbenzimidazole <=> N1-(5-Phospho-alpha-D-ribosyl)-5,6-dimethylbenzimidazole. Nicotinate D-ribonucleotide + Dimethylbenzimidazole <=> Nicotinate + N1-(5-Phospho-alpha-D-ribosyl)-5,6-dimethylbenzimidazole + H+ (R04148, EC 2.4.2.21). Catalysed by nicotinate-nucleotide--dimethylbenzimidazole phosphoribosyltransferase: DESACE_03985.
Step 7: N1-(5-Phospho-alpha-D-ribosyl)-5,6-dimethylbenzimidazole <=> alpha-Ribazole. N1-(5-Phospho-alpha-D-ribosyl)-5,6-dimethylbenzimidazole + H2O <=> alpha-Ribazole + Orthophosphate (R04594, EC 3.1.3.73). Catalysed by alpha-ribazole phosphatase: DESACE_02985.
Step 8: Adenosine-GDP-cobinamide + alpha-Ribazole <=> Cobamide coenzyme. Cobamide coenzyme + GMP <=> Adenosine-GDP-cobinamide + alpha-Ribazole (R05223, EC 2.7.8.26). Catalysed by adenosylcobinamide-GDP ribazoletransferase: DESACE_04735.

## Lysine biosynthesis, DAP aminotransferase pathway, aspartate => lysine (module M00527, complete in this genome)
Step 1: L-Aspartate <=> 4-Phospho-L-aspartate. ATP + L-Aspartate <=> ADP + 4-Phospho-L-aspartate (R00480, EC 2.7.2.4). Catalysed by aspartate kinase: DESACE_05860.
Step 2: 4-Phospho-L-aspartate <=> L-Aspartate 4-semialdehyde. L-Aspartate 4-semialdehyde + Orthophosphate + NADP+ <=> 4-Phospho-L-aspartate + NADPH + H+ (R02291, EC 1.2.1.11). Catalysed by aspartate-semialdehyde dehydrogenase: DESACE_08660.
Step 3: L-Aspartate 4-semialdehyde <=> (2S,4S)-4-Hydroxy-2,3,4,5-tetrahydrodipicolinate. L-Aspartate 4-semialdehyde + Pyruvate <=> (2S,4S)-4-Hydroxy-2,3,4,5-tetrahydrodipicolinate + H2O (R10147, EC 4.3.3.7). Catalysed by 4-hydroxy-tetrahydrodipicolinate synthase: DESACE_00120.
Step 4: (2S,4S)-4-Hydroxy-2,3,4,5-tetrahydrodipicolinate <=> 2,3,4,5-Tetrahydrodipicolinate. 2,3,4,5-Tetrahydrodipicolinate + NAD+ + H2O <=> (2S,4S)-4-Hydroxy-2,3,4,5-tetrahydrodipicolinate + NADH + H+ (R04198, EC 1.17.1.8). Catalysed by 4-hydroxy-tetrahydrodipicolinate reductase: DESACE_00125. Alternatively: 2,3,4,5-Tetrahydrodipicolinate + NADP+ + H2O <=> (2S,4S)-4-Hydroxy-2,3,4,5-tetrahydrodipicolinate + NADPH + H+ (R04199, EC 1.17.1.8). Catalysed by 4-hydroxy-tetrahydrodipicolinate reductase: DESACE_00125.
Step 5: 2,3,4,5-Tetrahydrodipicolinate <=> LL-2,6-Diaminoheptanedioate. LL-2,6-Diaminoheptanedioate + 2-Oxoglutarate <=> 2,3,4,5-Tetrahydrodipicolinate + L-Glutamate + H2O (R07613, EC 2.6.1.83). Catalysed by LL-diaminopimelate aminotransferase: DESACE_06110.
Step 6: LL-2,6-Diaminoheptanedioate <=> meso-2,6-Diaminoheptanedioate (R02735, EC 5.1.1.7). Catalysed by diaminopimelate epimerase: DESACE_00115.
Step 7: meso-2,6-Diaminoheptanedioate <=> L-Lysine. meso-2,6-Diaminoheptanedioate <=> L-Lysine + CO2 (R00451, EC 4.1.1.20). Catalysed by diaminopimelate decarboxylase: DESACE_00110.

## Gluconeogenesis, oxaloacetate => fructose-6P (module M00003, complete in this genome)
Step 1: Oxaloacetate <=> Phosphoenolpyruvate. ATP + Oxaloacetate <=> ADP + Phosphoenolpyruvate + CO2 (R00341, EC 4.1.1.49). Catalysed by phosphoenolpyruvate carboxykinase (ATP): DESACE_03470.
Step 2: Phosphoenolpyruvate <=> 2-Phospho-D-glycerate. Reaction R00658 (eno), as in step 9 of module M00001.
Step 3: 2-Phospho-D-glycerate <=> 3-Phospho-D-glycerate. Reaction R01518 (DESACE_05590, DESACE_00925), as in step 8 of module M00001.
Step 4: 3-Phospho-D-glycerate <=> 3-Phospho-D-glyceroyl phosphate. Reaction R01512 (pgk), as in step 7 of module M00001.
Step 5: 3-Phospho-D-glyceroyl phosphate <=> D-Glyceraldehyde 3-phosphate. Reaction R01061 (gapA), as in step 6 of module M00001.
Step 6: D-Glyceraldehyde 3-phosphate <=> Glycerone phosphate. Reaction R01015 (tpiA), as in step 5 of module M00001.
Step 7: Glycerone phosphate + D-Glyceraldehyde 3-phosphate <=> D-Fructose 1,6-bisphosphate. Reaction R01068 (DESACE_00140), as in step 4 of module M00001.
Step 8: D-Fructose 1,6-bisphosphate <=> D-Fructose 6-phosphate. D-Fructose 1,6-bisphosphate + H2O <=> D-Fructose 6-phosphate + Orthophosphate (R00762, EC 3.1.3.11). Catalysed by fructose-1,6-bisphosphatase I: DESACE_06075.

## PreQ1 biosynthesis, GTP => 7-Aminomethyl-7-deazaguanine (module M00988, complete in this genome)
Step 1: GTP <=> Formamidopyrimidine nucleoside triphosphate. GTP + H2O <=> Formamidopyrimidine nucleoside triphosphate (R00428, EC 3.5.4.16). Catalysed by GTP cyclohydrolase IB: DESACE_03880; GTP cyclohydrolase I: DESACE_05155.
Step 2: Formamidopyrimidine nucleoside triphosphate <=> 2,5-Diaminopyrimidine nucleoside triphosphate. Formamidopyrimidine nucleoside triphosphate + H2O <=> 2,5-Diaminopyrimidine nucleoside triphosphate + Formate (R05046, EC 3.5.4.16). Catalysed by GTP cyclohydrolase IB: DESACE_03880; GTP cyclohydrolase I: DESACE_05155.
Step 3: 2,5-Diaminopyrimidine nucleoside triphosphate <=> 2,5-Diamino-6-(5'-triphosphoryl-3',4'-trihydroxy-2'-oxopentyl)-amino-4-oxopyrimidine (R05048, EC 3.5.4.16). Catalysed by GTP cyclohydrolase IB: DESACE_03880; GTP cyclohydrolase I: DESACE_05155.
Step 4: 2,5-Diamino-6-(5'-triphosphoryl-3',4'-trihydroxy-2'-oxopentyl)-amino-4-oxopyrimidine <=> 7,8-Dihydroneopterin 3'-triphosphate. 7,8-Dihydroneopterin 3'-triphosphate + H2O <=> 2,5-Diamino-6-(5'-triphosphoryl-3',4'-trihydroxy-2'-oxopentyl)-amino-4-oxopyrimidine (R04639, EC 3.5.4.16). Catalysed by GTP cyclohydrolase IB: DESACE_03880; GTP cyclohydrolase I: DESACE_05155.
Step 5: 7,8-Dihydroneopterin 3'-triphosphate <=> 6-Carboxy-5,6,7,8-tetrahydropterin. 7,8-Dihydroneopterin 3'-triphosphate + H2O <=> 6-Carboxy-5,6,7,8-tetrahydropterin + Acetaldehyde + Triphosphate (R09959, EC 4.1.2.50). Catalysed by 6-pyruvoyltetrahydropterin/6-carboxytetrahydropterin synthase: DESACE_04950.
Step 6: 6-Carboxy-5,6,7,8-tetrahydropterin <=> 7-Carboxy-7-carbaguanine. 6-Carboxy-5,6,7,8-tetrahydropterin <=> 7-Carboxy-7-carbaguanine + Ammonia (R10002, EC 4.3.99.3). Catalysed by 7-carboxy-7-deazaguanine synthase: DESACE_03370.
Step 7: 7-Carboxy-7-carbaguanine <=> 7-Cyano-7-carbaguanine. 2 ATP + Ammonia + 7-Carboxy-7-carbaguanine <=> 2 AMP + 2 Diphosphate + 7-Cyano-7-carbaguanine (R09978, EC 6.3.4.20). Catalysed by 7-cyano-7-deazaguanine synthase: DESACE_03375.
Step 8: 7-Cyano-7-carbaguanine <=> 7-Aminomethyl-7-carbaguanine. 7-Aminomethyl-7-carbaguanine + 2 NADP+ <=> 7-Cyano-7-carbaguanine + 2 NADPH + 2 H+ (R07605, EC 1.7.1.13). Catalysed by 7-cyano-7-deazaguanine reductase: DESACE_01165.

## UDP-MurNAc biosynthesis, Fru-6P => UDP-MurNAc (module M00995, complete in this genome)
Step 1: D-Fructose 6-phosphate <=> D-Glucosamine 6-phosphate. L-Glutamine + D-Fructose 6-phosphate <=> L-Glutamate + D-Glucosamine 6-phosphate (R00768, EC 2.6.1.16). Catalysed by glutamine---fructose-6-phosphate transaminase (isomerizing): DESACE_04980.
Step 2: D-Glucosamine 6-phosphate <=> alpha-D-Glucosamine 1-phosphate. alpha-D-Glucosamine 1-phosphate <=> D-Glucosamine 6-phosphate (R02060, EC 5.4.2.10). Catalysed by phosphoglucosamine mutase: glmM (DESACE_07705).
Step 3: alpha-D-Glucosamine 1-phosphate <=> N-Acetyl-alpha-D-glucosamine 1-phosphate. Acetyl-CoA + alpha-D-Glucosamine 1-phosphate <=> CoA + N-Acetyl-alpha-D-glucosamine 1-phosphate (R05332, EC 2.3.1.157). Catalysed by bifunctional UDP-N-acetylglucosamine pyrophosphorylase / glucosamine-1-phosphate N-acetyltransferase: glmU (DESACE_04985).
Step 4: N-Acetyl-alpha-D-glucosamine 1-phosphate <=> UDP-N-acetyl-alpha-D-glucosamine. UTP + N-Acetyl-alpha-D-glucosamine 1-phosphate <=> Diphosphate + UDP-N-acetyl-alpha-D-glucosamine (R00416, EC 2.7.7.23). Catalysed by bifunctional UDP-N-acetylglucosamine pyrophosphorylase / glucosamine-1-phosphate N-acetyltransferase: glmU.
Step 5: UDP-N-acetyl-alpha-D-glucosamine <=> UDP-N-acetyl-3-(1-carboxyvinyl)-D-glucosamine. Phosphoenolpyruvate + UDP-N-acetyl-alpha-D-glucosamine <=> UDP-N-acetyl-3-(1-carboxyvinyl)-D-glucosamine + Orthophosphate (R00660, EC 2.5.1.7). Catalysed by UDP-N-acetylglucosamine 1-carboxyvinyltransferase: DESACE_00420.
Step 6: UDP-N-acetyl-3-(1-carboxyvinyl)-D-glucosamine <=> UDP-N-acetylmuramate. UDP-N-acetylmuramate + NAD+ <=> UDP-N-acetyl-3-(1-carboxyvinyl)-D-glucosamine + NADH + H+ (R03191, EC 1.3.1.98). Catalysed by UDP-N-acetylmuramate dehydrogenase: DESACE_03240. Alternatively: UDP-N-acetylmuramate + NADP+ <=> UDP-N-acetyl-3-(1-carboxyvinyl)-D-glucosamine + NADPH + H+ (R03192, EC 1.3.1.98). Catalysed by UDP-N-acetylmuramate dehydrogenase: DESACE_03240.

## Tryptophan biosynthesis, chorismate => tryptophan (module M00023, complete in this genome)
Step 1: Chorismate <=> Anthranilate. Chorismate + Ammonia <=> Anthranilate + Pyruvate + H2O (R00985, EC 4.1.3.27). Catalysed by anthranilate synthase component I: DESACE_08115; anthranilate synthase component II: DESACE_08110. Alternatively: Chorismate + L-Glutamine <=> Anthranilate + Pyruvate + L-Glutamate (R00986, EC 4.1.3.27). Catalysed by anthranilate synthase component I: DESACE_08115; anthranilate synthase component II: DESACE_08110.
Step 2: Anthranilate <=> N-(5-Phospho-D-ribosyl)anthranilate. N-(5-Phospho-D-ribosyl)anthranilate + Diphosphate <=> Anthranilate + 5-Phospho-alpha-D-ribose 1-diphosphate (R01073, EC 2.4.2.18). Catalysed by anthranilate phosphoribosyltransferase: DESACE_08105.
Step 3: N-(5-Phospho-D-ribosyl)anthranilate <=> 1-(2-Carboxyphenylamino)-1-deoxy-D-ribulose 5-phosphate (R03509, EC 5.3.1.24). Catalysed by phosphoribosylanthranilate isomerase: DESACE_08095.
Step 4: 1-(2-Carboxyphenylamino)-1-deoxy-D-ribulose 5-phosphate <=> Indoleglycerol phosphate. 1-(2-Carboxyphenylamino)-1-deoxy-D-ribulose 5-phosphate <=> Indoleglycerol phosphate + CO2 + H2O (R03508, EC 4.1.1.48). Catalysed by indole-3-glycerol phosphate synthase: DESACE_03250, DESACE_08100.
Step 5: Indoleglycerol phosphate <=> L-Tryptophan. L-Serine + Indoleglycerol phosphate <=> L-Tryptophan + D-Glyceraldehyde 3-phosphate + H2O (R02722, EC 4.2.1.20). Catalysed by tryptophan synthase alpha chain: DESACE_08085; tryptophan synthase beta chain: DESACE_08090; tryptophan synthase beta chain: DESACE_02280.

## Ornithine biosynthesis, glutamate => ornithine (module M00028, complete in this genome)
Step 1: L-Glutamate <=> N-Acetyl-L-glutamate. Acetyl-CoA + L-Glutamate <=> CoA + N-Acetyl-L-glutamate (R00259, EC 2.3.1.1). Catalysed by amino-acid N-acetyltransferase: DESACE_03565; glutamate N-acetyltransferase / amino-acid N-acetyltransferase: DESACE_01630.
Step 2: N-Acetyl-L-glutamate <=> N-Acetyl-L-glutamate 5-phosphate. ATP + N-Acetyl-L-glutamate <=> ADP + N-Acetyl-L-glutamate 5-phosphate (R02649, EC 2.7.2.8). Catalysed by acetylglutamate kinase: DESACE_07935.
Step 3: N-Acetyl-L-glutamate 5-phosphate <=> N-Acetyl-L-glutamate 5-semialdehyde. N-Acetyl-L-glutamate 5-semialdehyde + Orthophosphate + NADP+ <=> N-Acetyl-L-glutamate 5-phosphate + NADPH + H+ (R03443, EC 1.2.1.38). Catalysed by N-acetyl-gamma-glutamyl-phosphate reductase: DESACE_01625.
Step 4: N-Acetyl-L-glutamate 5-semialdehyde <=> N-Acetylornithine. N-Acetylornithine + 2-Oxoglutarate <=> N-Acetyl-L-glutamate 5-semialdehyde + L-Glutamate (R02283, EC 2.6.1.11). Catalysed by acetylornithine/N-succinyldiaminopimelate aminotransferase: DESACE_07355.
Step 5: N-Acetylornithine <=> L-Ornithine. N-Acetylornithine + L-Glutamate <=> L-Ornithine + N-Acetyl-L-glutamate (R02282, EC 2.3.1.35). Catalysed by glutamate N-acetyltransferase / amino-acid N-acetyltransferase: DESACE_01630.

## Guanine ribonucleotide biosynthesis, IMP => GDP,GTP (module M00050, complete in this genome)
Step 1: IMP <=> Xanthosine 5'-phosphate. IMP + NAD+ + H2O <=> Xanthosine 5'-phosphate + NADH + H+ (R01130, EC 1.1.1.205). Catalysed by IMP dehydrogenase: DESACE_00725.
Step 2: Xanthosine 5'-phosphate <=> GMP. ATP + Xanthosine 5'-phosphate + Ammonia <=> AMP + Diphosphate + GMP (R01230, EC 6.3.5.2). Catalysed by GMP synthase (glutamine-hydrolysing): guaA (DESACE_04900). Alternatively: ATP + Xanthosine 5'-phosphate + L-Glutamine + H2O <=> AMP + Diphosphate + GMP + L-Glutamate (R01231, EC 6.3.5.2). Catalysed by GMP synthase (glutamine-hydrolysing): guaA.
Step 3: GMP <=> GDP. ATP + GMP <=> ADP + GDP (R00332, EC 2.7.4.8). Catalysed by guanylate kinase: DESACE_01080.
Step 4: GDP <=> GTP. ATP + GDP <=> ADP + GTP (R00330, EC 2.7.4.6). Catalysed by nucleoside-diphosphate kinase: DESACE_05535.

## Pyrimidine ribonucleotide biosynthesis, UMP => UDP/UTP,CDP/CTP (module M00052, complete in this genome)
Step 1: UMP <=> UDP. ATP + UMP <=> ADP + UDP (R00158, EC 2.7.4.22). Catalysed by uridylate kinase: pyrH (DESACE_05330).
Step 2: UDP <=> UTP. ATP + UDP <=> ADP + UTP (R00156, EC 2.7.4.6). Catalysed by nucleoside-diphosphate kinase: DESACE_05535.
Step 3: UTP <=> CTP. ATP + UTP + Ammonia <=> ADP + Orthophosphate + CTP (R00571, EC 6.3.4.2). Catalysed by CTP synthase: pyrG (DESACE_05055). Alternatively: ATP + UTP + L-Glutamine + H2O <=> ADP + Orthophosphate + CTP + L-Glutamate (R00573, EC 6.3.4.2). Catalysed by CTP synthase: pyrG.
Step 4: CTP <=> CDP. ATP + CDP <=> ADP + CTP (R00570, EC 2.7.4.6). Catalysed by nucleoside-diphosphate kinase: DESACE_05535.

## ADP-LDmanHep biosynthesis, sedoheptulose-7P => ADP-LDmanHep (module M00064, complete in this genome)
Step 1: Sedoheptulose 7-phosphate <=> D-glycero-beta-D-manno-Heptose 7-phosphate (R05645, EC 5.3.1.28). Catalysed by D-sedoheptulose 7-phosphate isomerase: DESACE_05690.
Step 2: D-glycero-beta-D-manno-Heptose 7-phosphate <=> D-glycero-beta-D-manno-Heptose 1,7-bisphosphate. ATP + D-glycero-beta-D-manno-Heptose 7-phosphate <=> ADP + D-glycero-beta-D-manno-Heptose 1,7-bisphosphate (R05646, EC 2.7.1.167). Catalysed by D-glycero-beta-D-manno-heptose-7-phosphate kinase: DESACE_06065.
Step 3: D-glycero-beta-D-manno-Heptose 1,7-bisphosphate <=> D-glycero-beta-D-manno-Heptose 1-phosphate. D-glycero-beta-D-manno-Heptose 1,7-bisphosphate + H2O <=> D-glycero-beta-D-manno-Heptose 1-phosphate + Orthophosphate (R05647, EC 3.1.3.82). Catalysed by D-glycero-D-manno-heptose 1,7-bisphosphate phosphatase: DESACE_08415.
Step 4: D-glycero-beta-D-manno-Heptose 1-phosphate <=> ADP-D-glycero-beta-D-manno-heptose. ATP + D-glycero-beta-D-manno-Heptose 1-phosphate <=> Diphosphate + ADP-D-glycero-beta-D-manno-heptose (R05644, EC 2.7.7.70). Catalysed by D-glycero-beta-D-manno-heptose 1-phosphate adenylyltransferase: DESACE_05695.
Step 5: ADP-D-glycero-beta-D-manno-heptose <=> ADP-L-glycero-beta-D-manno-heptose (R05176, EC 5.1.3.20). Catalysed by ADP-L-glycero-D-manno-heptose 6-epimerase: DESACE_08340.

## NAD biosynthesis, aspartate => quinolinate => NAD (module M00115, complete in this genome)
Step 1: L-Aspartate <=> Iminoaspartate. L-Aspartate + Oxygen <=> Iminoaspartate + Hydrogen peroxide (R00481, EC 1.4.3.16). Catalysed by L-aspartate oxidase: DESACE_07690.
Step 2: Iminoaspartate <=> Quinolinate. Quinolinate + 2 H2O + Orthophosphate <=> Iminoaspartate + Glycerone phosphate (R04292, EC 2.5.1.72). Catalysed by quinolinate synthase: DESACE_02455.
Step 3: Quinolinate <=> Nicotinate D-ribonucleotide. Nicotinate D-ribonucleotide + Diphosphate + CO2 <=> Quinolinate + 5-Phospho-alpha-D-ribose 1-diphosphate (R03348, EC 2.4.2.19). Catalysed by nicotinate-nucleotide pyrophosphorylase (carboxylating): DESACE_02460.
Step 4: Nicotinate D-ribonucleotide <=> Deamino-NAD+. ATP + Nicotinate D-ribonucleotide <=> Diphosphate + Deamino-NAD+ (R03005, EC 2.7.7.18). Catalysed by nicotinate-nucleotide adenylyltransferase: DESACE_07300.
Step 5: Deamino-NAD+ <=> NAD+. ATP + Deamino-NAD+ + Ammonia <=> AMP + Diphosphate + NAD+ (R00189, EC 6.3.1.5). Catalysed by NAD+ synthase: DESACE_02470.

## Pantothenate biosynthesis, valine/L-aspartate => pantothenate (module M00119, complete in this genome)
Step 1: L-Valine <=> 3-Methyl-2-oxobutanoic acid. Reaction R01214 (DESACE_04830), as in step 5 of module M00019.
Step 2: 3-Methyl-2-oxobutanoic acid <=> 2-Dehydropantoate. 5,10-Methylenetetrahydrofolate + 3-Methyl-2-oxobutanoic acid + H2O <=> Tetrahydrofolate + 2-Dehydropantoate (R01226, EC 2.1.2.11). Catalysed by 3-methyl-2-oxobutanoate hydroxymethyltransferase: DESACE_06095.
Step 3: 2-Dehydropantoate <=> (R)-Pantoate. (R)-Pantoate + NADP+ <=> 2-Dehydropantoate + NADPH + H+ (R02472, EC 1.1.1.169). Catalysed by 2-dehydropantoate 2-reductase: DESACE_02630.
Step 4: New starting compound: L-Aspartate <=> beta-Alanine. L-Aspartate <=> beta-Alanine + CO2 (R00489, EC 4.1.1.11). Catalysed by aspartate 1-decarboxylase: DESACE_06085.
Step 5: (R)-Pantoate + beta-Alanine <=> Pantothenate. ATP + (R)-Pantoate + beta-Alanine <=> AMP + Diphosphate + Pantothenate (R02473, EC 6.3.2.1). Catalysed by pantoate--beta-alanine ligase: DESACE_06090.

## Pentose phosphate pathway, non-oxidative phase, fructose-6P => ribose-5P (module M00007, complete in this genome)
Step 1: D-Fructose 6-phosphate + D-Glyceraldehyde 3-phosphate <=> D-Erythrose 4-phosphate + D-Xylulose 5-phosphate (R01067, EC 2.2.1.1). Catalysed by transketolase: DESACE_00055, DESACE_00060.
Step 2: D-Erythrose 4-phosphate + D-Fructose 6-phosphate <=> Sedoheptulose 7-phosphate + D-Glyceraldehyde 3-phosphate. Sedoheptulose 7-phosphate + D-Glyceraldehyde 3-phosphate <=> D-Erythrose 4-phosphate + D-Fructose 6-phosphate (R08575, EC 2.2.1.2). Catalysed by transaldolase: DESACE_04170.
Step 3: Sedoheptulose 7-phosphate + D-Glyceraldehyde 3-phosphate <=> D-Ribose 5-phosphate + D-Xylulose 5-phosphate (R01641, EC 2.2.1.1). Catalysed by transketolase: DESACE_00055, DESACE_00060.
Step 4: D-Xylulose 5-phosphate <=> D-Ribulose 5-phosphate. D-Ribulose 5-phosphate <=> D-Xylulose 5-phosphate (R01529, EC 5.1.3.1). Catalysed by ribulose-phosphate 3-epimerase: DESACE_03705.
Step 5: D-Ribulose 5-phosphate <=> D-Ribose 5-phosphate. D-Ribose 5-phosphate <=> D-Ribulose 5-phosphate (R01056, EC 5.3.1.6). Catalysed by ribose 5-phosphate isomerase B: DESACE_02925.

## Coenzyme A biosynthesis, pantothenate => CoA (module M00120, complete in this genome)
Step 1: Pantothenate <=> D-4'-Phosphopantothenate. ATP + Pantothenate <=> ADP + D-4'-Phosphopantothenate (R03018, EC 2.7.1.33). Catalysed by type III pantothenate kinase: DESACE_00560.
Step 2: D-4'-Phosphopantothenate <=> (R)-4'-Phosphopantothenoyl-L-cysteine. CTP + D-4'-Phosphopantothenate + L-Cysteine <=> CMP + Diphosphate + (R)-4'-Phosphopantothenoyl-L-cysteine (R04231, EC 6.3.2.5). Catalysed by phosphopantothenoylcysteine decarboxylase / phosphopantothenate---cysteine ligase: DESACE_03575.
Step 3: (R)-4'-Phosphopantothenoyl-L-cysteine <=> Pantetheine 4'-phosphate. (R)-4'-Phosphopantothenoyl-L-cysteine <=> Pantetheine 4'-phosphate + CO2 (R03269, EC 4.1.1.36). Catalysed by phosphopantothenoylcysteine decarboxylase / phosphopantothenate---cysteine ligase: DESACE_03575.
Step 4: Pantetheine 4'-phosphate <=> Dephospho-CoA. ATP + Pantetheine 4'-phosphate <=> Diphosphate + Dephospho-CoA (R03035, EC 2.7.7.3). Catalysed by pantetheine-phosphate adenylyltransferase: DESACE_09020.
Step 5: Dephospho-CoA <=> CoA. ATP + Dephospho-CoA <=> ADP + CoA (R00130, EC 2.7.1.24). Catalysed by dephospho-CoA kinase: DESACE_02485.

## Biotin biosynthesis, pimeloyl-ACP/CoA => biotin (module M00123, complete in this genome)
Step 1: Pimeloyl-[acyl-carrier protein] <=> 8-Amino-7-oxononanoate. Pimeloyl-[acyl-carrier protein] + L-Alanine <=> 8-Amino-7-oxononanoate + Acyl-carrier protein + CO2 (R10124, EC 2.3.1.47). Catalysed by 8-amino-7-oxononanoate synthase: DESACE_01040, DESACE_03535.
